vh2_transposed_filled_constrained (YahyaFarooqi/AntiGEM): Glycine and Serine Metabolism
Organism: Bacillus subtilis subsp. subtilis str. 168
4 reactions and 4 genes.
The model file names no subsystems; reactions are grouped by the subsystem or pathway that their identifiers have in BiGG, VMH, KEGG or MetaCyc, so a group may be only a fragment of its pathway.

- 3-Phospho-D-glycerate + NAD+ <-> 3-Phosphohydroxypyruvate + H+ + NADH in the cytosol. Phosphoglycerate dehydrogenase (EC 1.1.1.95), encoded by serA [BSU23070].
- 3-Phosphohydroxypyruvate + L-Glutamate <-> 2-Oxoglutarate + O-Phospho-L-serine in the cytosol. Phosphoserine transaminase (EC 2.6.1.52), encoded by serC [BSU10020].
- H2O + O-Phospho-L-serine -> Phosphate + L-Serine in the cytosol. Phosphoserine phosphatase (L-serine) (EC 3.1.3.3), encoded by rsbX [BSU04740].
- L-Serine + 5,6,7,8-Tetrahydrofolate <-> Glycine + H2O + 5,10-Methylenetetrahydrofolate in the cytosol. Glycine hydroxymethyltransferase, reversible (EC 2.1.2.1), encoded by glyA [BSU36900].

Genes: glyA, serC, rsbX, serA